A KEGG organism pathway
Organism: Yersinia pseudotuberculosis 1 (Prokaryotes > Bacteria > Enterobacteria > Yersinia)
Derived from the reference map by orthology, which does not show that the pathway is active here.

## Reaction sequence 1
1) 3,4-Dihydroxyphenylacetate <=> 2-Hydroxy-5-carboxymethylmuconate semialdehyde. 3,4-Dihydroxyphenylacetate + Oxygen <=> 2-Hydroxy-5-carboxymethylmuconate semialdehyde (R03303, EC 1.13.11.15). Catalysed by 3,4-dihydroxyphenylacetate 2,3-dioxygenase: hpaD (BZ23_1268).
2) 2-Hydroxy-5-carboxymethylmuconate semialdehyde <=> 5-Carboxymethyl-2-hydroxymuconate. 2-Hydroxy-5-carboxymethylmuconate semialdehyde + NAD+ + H2O <=> 5-Carboxymethyl-2-hydroxymuconate + NADH + H+ (R04418, EC 1.2.1.60). Catalysed by 5-carboxymethyl-2-hydroxymuconic-semialdehyde dehydrogenase: hpaE (BZ23_1267).
3) 5-Carboxymethyl-2-hydroxymuconate <=> 5-Carboxy-2-oxohept-3-enedioate (R04379, EC 5.3.3.10). Catalysed by 5-carboxymethyl-2-hydroxymuconate isomerase: hpcD (BZ23_1269).
4) 5-Carboxy-2-oxohept-3-enedioate => 2-Hydroxyhepta-2,4-dienedioate. 5-Carboxy-2-oxohept-3-enedioate <=> 2-Hydroxyhepta-2,4-dienedioate + CO2 (R04380, EC 4.1.1.68). Catalysed by 5-oxopent-3-ene-1,2,5-tricarboxylate decarboxylase / 2-hydroxyhepta-2,4-diene-1,7-dioate isomerase: hpaG (BZ23_1265), hpaG (BZ23_1266).
5) 2-Hydroxyhepta-2,4-dienedioate <=> 2-Oxohept-3-enedioate. 2-Oxohept-3-enedioate <=> 2-Hydroxyhepta-2,4-dienedioate (R04134, EC 5.3.3.-). Catalysed by 5-oxopent-3-ene-1,2,5-tricarboxylate decarboxylase / 2-hydroxyhepta-2,4-diene-1,7-dioate isomerase: hpaG.

## Further reactions
* L-Tyrosine <=> 3-(4-Hydroxyphenyl)pyruvate. L-Tyrosine + 2-Oxoglutarate <=> 3-(4-Hydroxyphenyl)pyruvate + L-Glutamate (R00734, EC 2.6.1.1, 2.6.1.57, 2.6.1.9). Catalysed by aspartate aminotransferase: aspC (BZ23_1047); histidinol-phosphate aminotransferase: hisC (BZ23_1176); aromatic-amino-acid transaminase: tyrB (BZ23_4017).
* 3,4-Dihydroxy-L-phenylalanine => Dopamine. 3,4-Dihydroxy-L-phenylalanine <=> Dopamine + CO2 (R02080, EC 4.1.1.28). Catalysed by aromatic-L-amino-acid/L-tryptophan decarboxylase: BZ23_833.
* L-Tyrosine => Tyramine. L-Tyrosine <=> Tyramine + CO2 (R00736, EC 4.1.1.28). Catalysed by aromatic-L-amino-acid/L-tryptophan decarboxylase: BZ23_833.
* 4-Hydroxyphenylacetate => 3,4-Dihydroxyphenylacetate. 4-Hydroxyphenylacetate + Oxygen + NADH + H+ <=> 3,4-Dihydroxyphenylacetate + NAD+ + H2O (R02698, EC 1.14.14.9). Catalysed by 4-hydroxyphenylacetate 3-monooxygenase: hpaB (BZ23_1273); flavin reductase (NADH): hpaC (BZ23_1274).
* 2-Hydroxyhepta-2,4-dienedioate => 2,4-Dihydroxyhept-2-enedioate. 2-Hydroxyhepta-2,4-dienedioate + H2O <=> 2,4-Dihydroxyhept-2-enedioate (R06897, EC 4.2.1.-). Catalysed by 2-oxo-hept-3-ene-1,7-dioate hydratase: hpaH (BZ23_1270).
* 2,4-Dihydroxyhept-2-enedioate => Succinate semialdehyde. Succinate semialdehyde + Pyruvate <=> 2,4-Dihydroxyhept-2-enedioate (R01647, EC 4.1.2.52). Catalysed by 4-hydroxy-2-oxoheptanedioate aldolase: hpaI (BZ23_1271).
* Succinate semialdehyde => Succinate. Succinate semialdehyde + NAD+ + H2O <=> Succinate + NADH + H+ (R00713, EC 1.2.1.16). Catalysed by succinate-semialdehyde dehydrogenase / glutarate-semialdehyde dehydrogenase: BZ23_3142, gabD (BZ23_928).
* Succinate semialdehyde => Succinate. Succinate semialdehyde + NADP+ + H2O <=> Succinate + NADPH + H+ (R00714, EC 1.2.1.16, 1.2.1.79). Catalysed by succinate-semialdehyde dehydrogenase / glutarate-semialdehyde dehydrogenase: BZ23_3142, gabD.
* 2-Oxohept-3-enedioate => 2,4-Dihydroxyhept-2-enedioate. 2-Oxohept-3-enedioate + H2O <=> 2,4-Dihydroxyhept-2-enedioate (R04132, EC 4.2.1.-). Catalysed by 2-oxo-hept-3-ene-1,7-dioate hydratase: hpaH.
* 3-Hydroxyphenylacetate => 3,4-Dihydroxyphenylacetate. 3-Hydroxyphenylacetate + Oxygen + NADH + H+ <=> 3,4-Dihydroxyphenylacetate + NAD+ + H2O (R03299, EC 1.14.14.9). Catalysed by 4-hydroxyphenylacetate 3-monooxygenase: hpaB; flavin reductase (NADH): hpaC.
* 3,4-Dihydroxyphenylethyleneglycol <=> 3,4-Dihydroxymandelaldehyde. 3,4-Dihydroxyphenylethyleneglycol + NAD+ <=> 3,4-Dihydroxymandelaldehyde + NADH + H+ (R04880, EC 1.1.1.1). Catalysed by S-(hydroxymethyl)glutathione dehydrogenase / alcohol dehydrogenase: BZ23_1134; acetaldehyde dehydrogenase / alcohol dehydrogenase: adhE (BZ23_1668); alcohol dehydrogenase: fucO (BZ23_4022).

Name of this pathway: Tyrosine metabolism - Yersinia pseudotuberculosis 1
KEGG pathway ypc00350
Class: Metabolism > Amino acid metabolism

## Modules complete in this genome
* Homoprotocatechuate degradation, homoprotocatechuate => 2-oxohept-3-enedioate (M00533)
